Butanoate metabolism in Planococcus antarcticus DSM 14505
Subsystem of KBase model GCF_001687565.2, a genome-scale metabolic model of Planococcus antarcticus DSM 14505. It holds 3 reactions and 9 genes.
The model file names no subsystems; reactions are grouped by the subsystem or pathway that their identifiers have in BiGG, VMH, KEGG or MetaCyc, so a group may be only a fragment of its pathway.

- NADH + H+ + Butanal <-> NAD + n-Butanol in the cytosol. rxn02527 (EC 1.1.1.-), encoded by BBH88_RS06335.
- ATP + CoA + Acetoacetate -> PPi + AMP + H+ + Acetoacetyl-CoA in the cytosol. Acetoacetate:CoA ligase (AMP-forming) (EC 6.2.1.16), encoded by BBH88_RS05765 and BBH88_RS02405 and BBH88_RS17030 and BBH88_RS07335 and BBH88_RS01725 and BBH88_RS09315 and BBH88_RS04255.
- ATP + Butyrate <-> ADP + Butanoylphosphate in the cytosol. ATP:butanoate 1-phosphotransferase (EC 2.7.2.7), encoded by BBH88_RS08540.

Genes: BBH88_RS06335, BBH88_RS05765, BBH88_RS02405, BBH88_RS17030, BBH88_RS07335, BBH88_RS01725, BBH88_RS09315, BBH88_RS04255, BBH88_RS08540